Pyruvate metabolism in Escherichia coli str. K-12 substr. MG1655
Subsystem of m9-EX_glyc_e:5.0-deletion_Ar1Context_Model (extrevaro/e-merlin), a genome-scale metabolic model of Escherichia coli str. K-12 substr. MG1655. It holds 8 reactions and 21 genes.
The model file names no subsystems; reactions are grouped by the subsystem or pathway that their identifiers have in BiGG, VMH, KEGG or MetaCyc, so a group may be only a fragment of its pathway.

1. Acetate kinase (ACKr), EC 2.7.2.1, 2.7.2.15
   Acetate + ATP C10H12N5O13P3 <=> Acetyl phosphate + ADP C10H12N5O10P2  (cytosol)
   Genes: purT [b1849] or ackA [b2296] or tdcD [b3115]

2. Phosphotransacetylase (PTAr), EC 2.3.1.8
   Acetyl-CoA + Phosphate <=> Acetyl phosphate + CoA  (cytosol)
   Genes: pta [b2297] or eutD [b2458]

3. Alcohol dehydrogenase (ethanol) (ALCD2x), EC 1.1.1.1, 1.1.1.71
   Ethanol + NAD+ <=> Acetaldehyde + H+ + NADH  (cytosol)
   Genes: frmA [b0356] or adhE [b1241] or adhP [b1478]

4. Acetaldehyde dehydrogenase (acetylating) (ACALD), EC 1.2.1.10
   Acetaldehyde + CoA + NAD+ <=> Acetyl-CoA + H+ + NADH  (cytosol)
   Genes: mhpF [b0351] or adhE [b1241]

5. Pyruvate synthase (POR5)
   2 Flavodoxin semi oxidized + CoA + Pyruvate <=> Acetyl-CoA + 2 Flavodoxin reduced + CO2 + H+  (cytosol)
   Genes: (fldA [b0684] and ydbK [b1378]) or (ydbK [b1378] and fldB [b2895])

6. D-lactate dehydrogenase (LDH_D), EC 1.1.1.28
   NAD+ + D-Lactate <=> H+ + NADH + Pyruvate  (cytosol)
   Genes: ldhA [b1380] or dld [b2133]

7. Pyruvate formate lyase (PFL), EC 2.3.1.54
   CoA + Pyruvate => Acetyl-CoA + Formate  (cytosol)
   Genes: (pflA [b0902] and pflB [b0903]) or (pflA [b0902] and tdcE [b3114]) or (pflD [b3951] and pflC [b3952]) or (pflA [b0902] and pflB [b0903] and grcA [b2579])

8. Oxaloacetate decarboxylase (OAADC), EC 1.1.1.38, 1.1.1.40, 4.1.1.3
   H+ + Oxaloacetate => CO2 + Pyruvate  (cytosol)
   Genes: eda [b1850]